Exchange and demand reactions in an organism or community that the file does not name
Subsystem of SRR9206141.asm1 (Gibbons-Lab/2021_microbiome_course_data), a genome-scale metabolic model of an organism or community that the file does not name. It holds 258 reactions.

Boundary reactions, cytosol, leaves the system: P-Cresol; 4-Hydroxy-benzyl alcohol; S-Adenosyl-4-methylthio-2-oxobutanoate; Lipoate (protein bound); Siroheme.

Boundary reactions, extracellular space, both ways: (S)-Propane-1,2-diol; 1,5-Diaminopentane; 2,5-diketo-D-gluconate; 2-Aminoethylphosphonate; 2-Dehydro-D-gluconate; N 2 methyl 3 5 dinitrophenyl 4 methyl 3 5 dinitroaniline; 2 methyl butanoic acid; 2 methylpropanoic acid; 2-Phosphoglycolate; N N bis 3 5 dinitrotolyl amine; 3 AMP; 3 CMP; Guanosine 3 phosphate; 3-Methylbutanoic acid; 3 methylbutanoic acid; 3 UMP; 4-Amino-5-hydroxymethyl-2-methylpyrimidine; 4-Hydroxyphenylacetate; Trans 4 Hydroxy L proline; 4 Oxopentanoate; 5-Dehydro-D-gluconate; 5'-deoxyribose; 5-Methylthio-D-ribose; L-alanine-D-glutamate-meso-2,6-diaminoheptanedioate; L-alanine-D-glutamate; L-alanine-L-glutamate; Alpha L Arabinan; L-Cysteate; 3 hydroxyheptanoic acid; 3 Hydroxy 10 phenyldecanoic acid; 3 Hydroxy 7 phenylheptanoic acid; 3 Hydroxy 6 phenylhexanoic acid; 3 Hydroxy 9 phenylnonanoic acid; 3 Hydroxy 8 phenyloctanoic acid; 3 Hydroxy 5 phenylpentanoic acic; 3 Hydroxypentanoic acid; 4-aminobenzoate-glutamate; L Arabinitol; Acetaldehyde; N-Acetyl-D-glucosamine; R Acetoin; Acetamide; Adenine; D-Alanine; L-Alanine; Alginate 5 units of D mannuronate completelly acetylated; N-Acetyl-D-glucosamine(anhydrous)N-Acetylmuramic acid; L-Arabinose; Alpha-L-Arabinan (3 subunits); L-Arginine; L-Asparagine; L-Aspartate; Biotin; Butyrate (n-C4:0); Benzoate; Calcium; L-Carnosine; Cellobiose; Choline; Choline sulfate; Citrate; Chloride; Carboxymycobactin T (R=8 carbon, final carbon is carboxyl group); CO2; Carbon monoxide; Coenzyme A; Co2+; L-Carnitine; Copper; Hydrogen cyanide; L-Cysteine; 2,3-dihydroxybenzoate; DAMP; Decanoate (n-C10:0); DCMP; DGMP; DIMP C10H12N4O7P; Deoxyribose; DTMP; DUMP; 1-deoxy-D-xylulose; Enterochelin; Formaldehyde; Fe2+; Iron (Fe3+); Fe(III)dicitrate; 2-3-dihydroxybenzoylserine trimer-Fe-III; Ferrypyoverdine P putida KT2440 specific; Fe-enterobactin; Folate; D-Fructose; L-Fucose; Fumarate; Sn-Glycero-3-phosphocholine; Glycerophosphoglycerol; Glycerophosphoserine; Beta D-Galactose; D-Galactose; D-Galactarate; D-Galactonate; D Galactarate; Galactitol; D-Galacturonate; Glycolaldehyde; D-Glucose; D-Gluconate; D-Glucuronate; L-Glutamine; L-Glutamate; Beta-1,3/1,4-glucan (Barley, n=4, Glc beta1->3,4 Glc); Beta-1,3/1,4-glucan (Barley, n=6, Glc beta1->3,4 Glc); Glycine; D-Glyceraldehyde; Glycine betaine; Glycerol 2-phosphate; Glycerol 3-phosphate; Glycerol; Glycolate; Oxidized glutathione; Reduced glutathione; Guanine; Hydrogen; Hydrogen peroxide; H2O; Hydrogen sulfide; H+; Hydroxylamine; Bicarbonate; Hexanesulfonate; L-Histidine; Heptanoate; Hexanoate (n-C6:0); Isobutanol; Indole 3 acetaldehyde; L-Isoleucine; Indole 3 acetate; Indole; Myo-Inositol; Iron bound extracellular staphyloferrin A; Iron bound extracellular staphyloferrin B; Isovalerate; Potassium; D-Lactate; L-Lactate; Lactose; L-Leucine; Lipoate; Laminaribiose; L-Lysine; L-Lyxose.

Boundary reactions, extracellular space, both ways: M-Xylene; D-Malate; L-Malate; Maltose; Maltohexaose; D-Mannose; Mannotetraose; Methanol; D-Methionine; L-Methionine; 1-O-methyl-Beta-D-glucuronate; L methionine R oxide; L Methionine S oxide; Magnesium; Manganese; Molybdate; Methanesulfonate; Nitrogen; Ammonium; Nitrite; Nitrate; Nitric oxide; O2; Octadecenoate (n-C18:1); Octanoate (n-C8:0); Ornithine; Oxalate; P-methyltoluene; Phenylacetaldehyde; Phenylethyl alcohol; Phenethylamine; L-Phenylalanine; 10 Phenyldecanoic acid; 7 Phenylheptanoic acid; 6 Phenylhexanoic acid; Protoheme; 9 Phenylnonanoic acid; 8 Phenyloctanoic acid; 5 phenylvaleric acid; Phosphate; Pimelate; (R)-Pantothenate; Diphosphate; 1-Propanol; L-Proline; L-Prolinylglycine; O-Phospho-L-serine; Pentanoate; Putrescine; Pyridoxine; Pyoverdine P putida specific; Alpha-D-Ribose 5-phosphate; Raffinose; D-Ribose; Riboflavin C17H20N4O6; L-Rhamnose; Sulfur; Salicylate; Salmochelin-S4; Salmochelin-S4-Fe-III; D-Sorbitol; Selenate; D-Serine; L-Serine; Siroheme; Shikimate; Selenite; Sulfite; Sulfate; Spermidine; Staphyloferrin A; Staphyloferrin B; Succinate; Sucrose; D-tartrate; Taurine; Thiocyanate; Thiamin; L-Threonine; L-Threonine O-3-phosphate; Thymine; Trimethylamine; 2 4 6 Trinitrotoluene; Toluene; Trehalose; L-Tryptophan; Thiosulfate; L-Tyrosine; Undecaprenyl diphosphate; Undecaprenyl phosphate; UDPglucose; Uracil; Urate; Urea; L-Valine; Xanthine; Xanthosine 5'-phosphate; Xylotriose; D-Xylose; Xylan (4 backbone units, 1 glcur side chain); Xylan (8 backbone units, 2 glcur side chain); Xylobiose; Zinc.